Lipoic acid metabolism - Bradyrhizobium sp. 62B
KEGG pathway bray00785
Organism: Bradyrhizobium sp. 62B (Prokaryotes > Bacteria > Alphaproteobacteria > Bradyrhizobium)
The steps and any description are KEGG's general ones. This genome's genes are matched to them by orthology.
Only part of this genome's gene assignments is listed here.
Class: Metabolism > Metabolism of cofactors and vitamins

## Lipoic acid biosynthesis, plants and bacteria, octanoyl-ACP => dihydrolipoyl-E2/H (module M00881, complete in this genome)
(1) Octanoyl-[acp] => [Lipoyl-carrier protein E2]-N6-octanoyl-L-lysine. Octanoyl-[acp] + Lipoyl-carrier protein E2 <=> [Lipoyl-carrier protein E2]-N6-octanoyl-L-lysine + Acyl-carrier protein (R12427, EC 2.3.1.181). Catalysed by lipoyl(octanoyl) transferase: lipB (ML401_13195).
(2) [Lipoyl-carrier protein E2]-N6-octanoyl-L-lysine => Enzyme N6-(dihydrolipoyl)lysine. [Lipoyl-carrier protein E2]-N6-octanoyl-L-lysine + [Fe-S] cluster scaffold protein carrying a [4Fe-4S]2+ cluster + 2 S-Adenosyl-L-methionine + 2 Reduced [2Fe-2S] ferredoxin + 8 H+ <=> Enzyme N6-(dihydrolipoyl)lysine + [Fe-S] cluster scaffold protein + 2 Hydrogen sulfide + 4 Fe2+ + 2 L-Methionine + 2 5'-Deoxyadenosine + 2 Oxidized [2Fe-2S] ferredoxin (R12423, EC 2.8.1.8). Catalysed by lipoyl synthase: lipA (ML401_16460).
(3) From the substrate of step 1: Octanoyl-[acp] => [Glycine cleavage system H]-N6-octanoyl-L-lysine. Octanoyl-[acp] + Glycine cleavage system H <=> [Glycine cleavage system H]-N6-octanoyl-L-lysine + Acyl-carrier protein (R12428, EC 2.3.1.181). Catalysed by lipoyl(octanoyl) transferase: lipB.
(4) [Glycine cleavage system H]-N6-octanoyl-L-lysine => Dihydrolipoylprotein. [Glycine cleavage system H]-N6-octanoyl-L-lysine + [Fe-S] cluster scaffold protein carrying a [4Fe-4S]2+ cluster + 2 S-Adenosyl-L-methionine + 2 Reduced [2Fe-2S] ferredoxin + 8 H+ <=> Dihydrolipoylprotein + [Fe-S] cluster scaffold protein + 2 Hydrogen sulfide + 4 Fe2+ + 2 L-Methionine + 2 5'-Deoxyadenosine + 2 Oxidized [2Fe-2S] ferredoxin (R12424, EC 2.8.1.8). Catalysed by lipoyl synthase: lipA.

## Glycine cleavage system (module M00621, complete in this genome)
(1) Glycine + Lipoylprotein <=> [Protein]-S8-aminomethyldihydrolipoyllysine + CO2 (R03425, EC 1.4.4.2). Catalysed by glycine cleavage system P protein (glycine dehydrogenase): gcvP (ML401_21940).
(2) [Protein]-S8-aminomethyldihydrolipoyllysine + Tetrahydrofolate <=> Dihydrolipoylprotein + 5,10-Methylenetetrahydrofolate + Ammonia (R04125, EC 2.1.2.10). Catalysed by glycine cleavage system T protein (aminomethyltransferase): gcvT (ML401_21930).
(3) Dihydrolipoylprotein <=> Lipoylprotein. Dihydrolipoylprotein + NAD+ <=> Lipoylprotein + NADH + H+ (R03815, EC 1.8.1.4). Catalysed by dihydrolipoyl dehydrogenase: lpdA (ML401_00970), lpdA (ML401_15075).
(4) From the substrate of step 2: Glycine + Tetrahydrofolate => Ammonia + 5,10-Methylenetetrahydrofolate. Glycine + Tetrahydrofolate + NAD+ <=> 5,10-Methylenetetrahydrofolate + Ammonia + CO2 + NADH + H+ (R01221, EC 1.4.1.27). Catalysed by glycine cleavage system P protein (glycine dehydrogenase): gcvP; dihydrolipoyl dehydrogenase: lpdA; glycine cleavage system T protein (aminomethyltransferase): gcvT; glycine cleavage system H protein: gcvH (ML401_21935).

## Further reactions
* Pyruvate + Thiamin diphosphate => 2-(alpha-Hydroxyethyl)thiamine diphosphate. Pyruvate + Thiamin diphosphate <=> 2-(alpha-Hydroxyethyl)thiamine diphosphate + CO2 (R00014, EC 1.2.4.1). Catalysed by pyruvate dehydrogenase E1 component subunit alpha: pdhA (ML401_15045); pyruvate dehydrogenase E1 component subunit beta: ML401_15050.
* 2-(alpha-Hydroxyethyl)thiamine diphosphate + Enzyme N6-(lipoyl)lysine <=> [Dihydrolipoyllysine-residue acetyltransferase] S-acetyldihydrolipoyllysine + Thiamin diphosphate (R03270, EC 1.2.4.1). Catalysed by pyruvate dehydrogenase E1 component subunit alpha: pdhA; pyruvate dehydrogenase E1 component subunit beta: ML401_15050.
* Enzyme N6-(dihydrolipoyl)lysine <=> Enzyme N6-(lipoyl)lysine. Enzyme N6-(dihydrolipoyl)lysine + NAD+ <=> Enzyme N6-(lipoyl)lysine + NADH + H+ (R07618, EC 1.8.1.4). Catalysed by dihydrolipoyl dehydrogenase: lpdA.
* [Dihydrolipoyllysine-residue succinyltransferase] S-glutaryldihydrolipoyllysine => Enzyme N6-(dihydrolipoyl)lysine + Glutaryl-CoA. Glutaryl-CoA + Enzyme N6-(dihydrolipoyl)lysine <=> CoA + [Dihydrolipoyllysine-residue succinyltransferase] S-glutaryldihydrolipoyllysine (R02571, EC 2.3.1.61). Catalysed by 2-oxoglutarate dehydrogenase E2 component (dihydrolipoamide succinyltransferase): odhB (ML401_00960).
* [Dihydrolipoyllysine-residue succinyltransferase] S-succinyldihydrolipoyllysine => Succinyl-CoA + Enzyme N6-(dihydrolipoyl)lysine. Succinyl-CoA + Enzyme N6-(dihydrolipoyl)lysine <=> CoA + [Dihydrolipoyllysine-residue succinyltransferase] S-succinyldihydrolipoyllysine (R02570, EC 2.3.1.61). Catalysed by 2-oxoglutarate dehydrogenase E2 component (dihydrolipoamide succinyltransferase): odhB.

## Modules complete in this genome
* Glycine cleavage system (M00621)
* Lipoic acid biosynthesis, plants and bacteria, octanoyl-ACP => dihydrolipoyl-E2/H (M00881)
